Cardiolipin Biosynthesis CL(a-13:0/i-13:0/i-12:0/i-17:0) (SMP0045696, PW046602)

Organism: Homo sapiens
Category: Metabolite Pathway / Disease

Summary
Cardiolipin (CL) is an important component of the inner mitochondrial membrane where it constitutes about 20% of the total lipid composition. It is essential for the optimal function of numerous enzymes that are involved in mitochondrial energy metabolism. (Wikipedia) Cardiolipin biosynthesis occurs mainly in the mitochondria, but there also exists an alternative synthesis route for CDP-diacylglycerol that takes place in the endoplasmic reticulum. This second route may supplement this pathway. All membrane-localized enzymes are coloured dark green in the image. First, dihydroxyacetone phosphate (or glycerone phosphate) from glycolysis is used by the cytosolic enzyme glycerol-3-phosphate dehydrogenase [NAD(+)] to synthesize sn-glycerol 3-phosphate. Second, the mitochondrial outer membrane enzyme glycerol-3-phosphate acyltransferase esterifies an acyl-group to the sn-1 position of sn-glycerol 3-phosphate to form 1-acyl-sn-glycerol 3-phosphate (lysophosphatidic acid or LPA). Third, the enzyme 1-acyl-sn-glycerol-3-phosphate acyltransferase converts LPA into phosphatidic acid (PA or 1,2-diacyl-sn-glycerol 3-phosphate) by esterifying an acyl-group to the sn-2 position of the glycerol backbone. PA is then transferred to the inner mitochondrial membrane to continue cardiolipin synthesis. Fourth, magnesium-dependent phosphatidate cytidylyltransferase catalyzes the conversion of PA into CDP-diacylglycerol. Fifth, CDP-diacylglycerol--glycerol-3-phosphate 3-phosphatidyltransferase synthesizes phosphatidylglycerophosphate (PGP). Sixth, phosphatidylglycerophosphatase and protein-tyrosine phosphatase dephosphorylates PGP to form phosphatidylglycerol (PG). Last, cardiolipin synthase catalyzes the synthesis of cardiolipin by transferring a phosphatidyl group from a second CDP-diacylglycerol to PG. It requires a divalent metal cation cofactor. Newly synthesized cardiolipins undergo remodeling, a process carried out by the enzyme tafazzin. A mutated tafazzin gene disrupts this post-synthetic remodeling and causes Barth syndrome (BTHS), an X-linked human disease (PMID: 16973164). BTHS patients seem to lack acyl specificity and consequently, many potential cardiolipin species can exist (PMID: 16226238).

Proteins
Phosphatidate cytidylyltransferase 2 (CDS2, O95674); Cardiolipin synthase (CRLS1, Q9UJA2); CDP-diacylglycerol--glycerol-3-phosphate 3-phosphatidyltransferase, mitochondrial (PGS1, Q32NB8); Glycerol-3-phosphate acyltransferase 1, mitochondrial (GPAM, Q9HCL2); Glycerol-3-phosphate dehydrogenase [NAD(+)], cytoplasmic (GPD1, P21695); Phosphatidylglycerophosphatase and protein-tyrosine phosphatase 1 (PTPMT1, Q8WUK0); 1-acyl-sn-glycerol-3-phosphate acyltransferase epsilon (AGPAT5, Q9NUQ2)

Metabolites
Anteisotridecanoyl-CoA; CDP-DG(a-13:0/i-13:0); CDP-DG(i-12:0/i-17:0); CL(a-13:0/i-13:0/i-12:0/i-17:0); Coenzyme A; Cytidine monophosphate; Cytidine triphosphate; Dihydroxyacetone phosphate; Glycerol 3-phosphate; Hydrogen Ion; Isotridecanoyl-CoA; LPA(a-13:0/0:0); NAD; NADH; PA(a-13:0/i-13:0); PG(a-13:0/i-13:0); PGP(a-13:0/i-13:0); Phosphate; Pyrophosphate; Water

Steps
1. NADH + Dihydroxyacetone phosphate + Hydrogen Ion => NAD + Glycerol 3-phosphate; enzyme: Glycerol-3-phosphate dehydrogenase [NAD(+)], cytoplasmic (GPD1)
2. Anteisotridecanoyl-CoA + Glycerol 3-phosphate => Coenzyme A + LPA(a-13:0/0:0); enzyme: Glycerol-3-phosphate acyltransferase 1, mitochondrial (GPAM)
3. LPA(a-13:0/0:0) + Isotridecanoyl-CoA => Coenzyme A + PA(a-13:0/i-13:0); enzyme: 1-acyl-sn-glycerol-3-phosphate acyltransferase epsilon (AGPAT5)
4. Cytidine triphosphate + PA(a-13:0/i-13:0) => CDP-DG(a-13:0/i-13:0) + Pyrophosphate; enzyme: Phosphatidate cytidylyltransferase 2 (CDS2); EC 2.7.7.41
5. CDP-DG(a-13:0/i-13:0) + Glycerol 3-phosphate => Cytidine monophosphate + PGP(a-13:0/i-13:0); enzyme: CDP-diacylglycerol--glycerol-3-phosphate 3-phosphatidyltransferase, mitochondrial (PGS1); EC 2.7.8.5
6. PGP(a-13:0/i-13:0) + Water => PG(a-13:0/i-13:0) + Phosphate; enzyme: Phosphatidylglycerophosphatase and protein-tyrosine phosphatase 1 (PTPMT1)
7. CDP-DG(i-12:0/i-17:0) + PG(a-13:0/i-13:0) => Cytidine monophosphate + CL(a-13:0/i-13:0/i-12:0/i-17:0); enzyme: Cardiolipin synthase (CRLS1)

Linked pathways
Glycolysis via Dihydroxyacetone phosphate

References
PMID 16678169, PMID 21173190, PMID 22409430, PMID 18238778, PMID 16460752, PMID 24549054, PMID 7772607, PMID 14702039, PMID 17974005